Valine, leucine and isoleucine degradation in an organism or community that the file does not name
Subsystem of SRR9275396.asm1 (Gibbons-Lab/2021_microbiome_course_data), a genome-scale metabolic model of an organism or community that the file does not name. It holds 8 reactions and 5 genes.
The model file names no subsystems; reactions are grouped by the subsystem or pathway that their identifiers have in BiGG, VMH, KEGG or MetaCyc, so a group may be only a fragment of its pathway.

1. 2 Methylprop 2 enoyl CoA  2 Methylbut 2 enoyl CoA, EC 4.2.1.17
   Trans-2-Methylbut-2-enoyl-CoA + H2O -> (S)-3-Hydroxy-2-methylbutyryl-CoA  (cytosol)
   Genes: k141_83_102
   Rhea 31119, 31120; KEGG R04204; MetaNetX MNXR97894

2. 3 hydroxyacyl CoA dehydrogenase  2 Methylacetoacetyl CoA, EC 1.1.1.178, 1.1.1.35
   (S)-3-Hydroxy-2-methylbutyryl-CoA + NAD+ <-> 2-Methyl-3-acetoacetyl-CoA + H+ + NADH  (cytosol)
   Genes: k141_46_57
   Rhea 13281, 13282; KEGG R04203; MetaNetX MNXR100550

3. 2-Methylacetyl-CoA thiolase, EC 2.3.1.16, 2.3.1.9
   2-Methyl-3-acetoacetyl-CoA + CoA -> Acetyl-CoA + Propanoyl-CoA  (cytosol)
   Rhea 30719, 30720; KEGG R00927; MetaNetX MNXR95195

4. Methylcrotonoyl-CoA carboxylase, EC 6.4.1.4
   3-Methylbut-2-enoyl-CoA + ATP + Bicarbonate -> 3-Methylglutaconyl-CoA + ADP + H+ + Phosphate  (cytosol)
   Genes: k141_115_41
   KEGG R04138; MetaNetX MNXR101411

5. Methylglutaconyl-CoA hydratase, EC 4.2.1.18
   3-Methylglutaconyl-CoA + H2O <-> Hydroxymethylglutaryl CoA  (cytosol)
   MetaNetX MNXR101513

6. 2-oxoisovalerate dehydrogenase (acylating; 4-methyl-2-oxopentaoate), EC 1.2.1.25
   4-Methyl-2-oxopentanoate + CoA + NAD+ <-> CO2 + Isovaleryl-CoA + NADH  (cytosol)
   Genes: k141_153_65 or (k141_153_65 and k141_46_75)
   Rhea 25177, 25178; KEGG R01651; MetaNetX MNXR102172

7. 2-oxoisovalerate dehydrogenase (acylating; 3-methyl-2-oxobutanoate), EC 1.2.1.25
   3-Methyl-2-oxobutanoate + CoA + NAD+ -> CO2 + Isobutyryl-CoA + NADH  (cytosol)
   Genes: k141_153_65 or (k141_153_65 and k141_46_75)
   Rhea 13997, 13998; KEGG R01210; MetaNetX MNXR102173

8. 2-oxoisovalerate dehydrogenase (acylating; 3-methyl-2-oxopentanoate), EC 1.2.1.25
   (S)-3-Methyl-2-oxopentanoate + CoA + NAD+ -> 2-Methylbutanoyl-CoA + CO2 + NADH  (cytosol)
   Genes: k141_153_65 or (k141_153_65 and k141_46_75)
   Rhea 30907, 30908; MetaNetX MNXR102174